BT (cumbof/muODE): purine deoxyribonucleosides salvage
Organism: an organism or community that the file does not name
15 reactions and 2 genes.

1. ATP:2'-deoxy-5-hydroxymethylcytidine-5'-diphosphate phosphotransferase (rxn00107_c0), EC 2.7.4.6
   ATP + 2'-Deoxy-5-hydroxymethylcytidine-5'-diphosphate ⇌ ADP + 2'-Deoxy-5-hydroxymethylcytidine-5'-triphosphate  (cytosol)
   Genes: CP092641_1_1820
   KEGG R00139; MetaNetX MNXR106405

2. ATP:UDP phosphotransferase (rxn00117_c0), EC 2.7.4.6
   ATP + UDP ⇌ ADP + UTP  (cytosol)
   Genes: CP092641_1_1820
   KEGG R00156; MetaNetX MNXR101935

3. ATP:GDP phosphotransferase (rxn00237_c0), EC 2.7.4.6
   ATP + GDP ⇌ ADP + GTP  (cytosol)
   Genes: CP092641_1_1820
   KEGG R00330; MetaNetX MNXR96119

4. ATP:nucleoside-diphosphate phosphotransferase (rxn00238_c0), EC 2.7.4.6
   ATP + NDP ⇌ ADP + NTP  (cytosol)
   Genes: CP092641_1_1820
   KEGG R00331; MetaNetX MNXR106478

5. ATP:CDP phosphotransferase (rxn00409_c0), EC 2.7.4.6
   ATP + CDP ⇌ ADP + CTP  (cytosol)
   Genes: CP092641_1_1820
   KEGG R00570; MetaNetX MNXR101936

6. ATP:IDP phosphotransferase (rxn00515_c0), EC 2.7.4.6
   ATP + IDP ⇌ ADP + ITP  (cytosol)
   Genes: CP092641_1_1820
   KEGG R00722; MetaNetX MNXR101941

7. ATP:dAMP phosphotransferase (rxn01127_c0), EC 2.7.4.3
   H+ + ATP + dAMP ⇌ ADP + dADP  (cytosol)
   Genes: CP092641_1_2292
   KEGG R01547; MetaNetX MNXR96117

8. ATP:dADP phosphotransferase (rxn00839_c0), EC 2.7.4.6
   ATP + dADP ⇌ ADP + dATP  (cytosol)
   Genes: CP092641_1_1820
   KEGG R01137; MetaNetX MNXR101940

9. ATP:(d)GMP phosphotransferase (rxn01509_c0), EC 2.7.4.8
   H+ + ATP + dGMP ⇌ ADP + dGDP  (cytosol)
   KEGG R02090; MetaNetX MNXR97320

10. ATP:dGDP phosphotransferase (rxn01353_c0), EC 2.7.4.6
   ATP + dGDP ⇌ ADP + dGTP  (cytosol)
   Genes: CP092641_1_1820
   KEGG R01857; MetaNetX MNXR96118

11. ATP:dTDP phosphotransferase (rxn01512_c0), EC 2.7.4.6
   ATP + dTDP ⇌ ADP + TTP  (cytosol)
   Genes: CP092641_1_1820
   KEGG R02093; MetaNetX MNXR101937

12. ATP:dCDP phosphotransferase (rxn01673_c0), EC 2.7.4.6
   ATP + dCDP ⇌ ADP + dCTP  (cytosol)
   Genes: CP092641_1_1820
   KEGG R02326; MetaNetX MNXR101939

13. ATP:dUDP phosphotransferase (rxn01678_c0), EC 2.7.4.6
   ATP + dUDP ⇌ ADP + dUTP  (cytosol)
   Genes: CP092641_1_1820
   KEGG R02331; MetaNetX MNXR101938

14. ATP:dIDP phosphotransferase (rxn02517_c0), EC 2.7.4.6
   ATP + dIDP ⇌ ADP + dITP  (cytosol)
   Genes: CP092641_1_1820
   KEGG R03530; MetaNetX MNXR101934

15. ATP:deoxynucleoside-phosphate phosphotransferase (rxn06630_c0), EC 2.7.4.25, 2.7.4.14, 2.7.4.13
   ATP + Deoxynucleoside phosphate ⇌ ADP + Deoxynucleoside diphosphate  (cytosol)

Genes: CP092641_1_1820, CP092641_1_2292